Phenylalanine metabolism in Leptotrichia buccalis C-1013-b
Subsystem of AGORA 1.03 Leptotrichia buccalis C-1013-b, a genome-scale metabolic model of Leptotrichia buccalis C-1013-b. It holds 14 reactions and 12 genes.

- D-Erythrose 4-phosphate + H2O + Phosphoenolpyruvate => 2-Dehydro-3-deoxy-D-arabino-heptonate 7-phosphate + phosphate in the cytosol. 3-deoxy-D-arabino-heptulosonate 7-phosphate synthetase (EC 2.5.1.54), encoded by g.1972.peg.1753 and unknown genes.
- 2-Dehydro-3-deoxy-D-arabino-heptonate 7-phosphate => 3-Dehydroquinate + phosphate in the cytosol. 3-dehydroquinate synthase (EC 4.2.3.4), encoded by g.1972.peg.1227.
- 3-Dehydroquinate => 3-Dehydroshikimate + H2O in the cytosol. 3-dehydroquinate dehydratase, irreversible (EC 4.2.1.10), encoded by g.1972.peg.495.
- 3-Dehydroshikimate + H+ + NADPH <=> NADP+ + Shikimate in the cytosol. shikimate dehydrogenase (EC 1.1.1.25, 1.1.1.282), encoded by g.1972.peg.943.
- ATP + Shikimate => ADP + H+ + Shikimate 5-phosphate in the cytosol. shikimate kinase (EC 2.7.1.71), encoded by 523794.5.peg.1688.
- Phosphoenolpyruvate + Shikimate 5-phosphate <=> 5-O-(1-Carboxyvinyl)-3-phosphoshikimate + phosphate in the cytosol. 3-phosphoshikimate 1-carboxyvinyltransferase (EC 2.5.1.19), encoded by 523794.5.peg.2012.
- 5-O-(1-Carboxyvinyl)-3-phosphoshikimate => chorismate + phosphate in the cytosol. chorismate synthase (EC 4.2.3.5), encoded by 523794.5.peg.2010.
- chorismate => Prephenate in the cytosol. chorismate mutase (EC 5.4.99.5), encoded by 523794.5.peg.1694.
- L-Arogenate + Oxaloacetate <=> L-aspartate(1-) + Prephenate in the cytosol. L-arogenate:2-oxoglutarate aminotransferase, encoded by 523794.5.peg.1165 or 523794.5.peg.1257.
- H+ + Prephenate => CO2 + H2O + keto-phenylpyruvate in the cytosol. prephenate dehydratase (EC 4.2.1.51, 4.2.1.91), encoded by 523794.5.peg.1694.
- 2-Oxoglutarate + L-phenylalanine <=> L-glutamate(1-) + keto-phenylpyruvate in the cytosol. Phenylalanine Transaminase (EC 2.6.1.1, 2.6.1.5, 2.6.1.57), encoded by 523794.5.peg.1257.
- H2O + 2-Hydroxy-6-oxonona-2,4-diene-1,9-dioate => H+ + 2-Oxopent-4-enoate + Succinate in the cytosol. 2-hydroxy-6-ketonona-2,4-dienedioic acid hydrolase (EC 3.7.1.14), encoded by g.1972.peg.1433.
- H2O + 2-hydroxy-6-ketononatrienedioate => Fumarate + H+ + 2-Oxopent-4-enoate in the cytosol. 2-hydroxy-6-ketononotrienedioate hydrolase (EC 3.7.1.14), encoded by g.1972.peg.1433.
- H+ + L-phenylalanine => CO2 + 2-phenylethanaminium in the cytosol. L-Phenylalanine Carboxy-Lyase (EC 4.1.1.28, 4.1.1.53), encoded by g.1972.peg.1463.